# Microbial metabolism in diverse environments - Streptomyces rubrolavendulae (part 1 of 2)
KEGG pathway srn01120
Organism: Streptomyces rubrolavendulae (Prokaryotes > Bacteria > Actinomycetota > Streptomyces)
Projected from a reference pathway through KEGG orthologs, so not all of it need apply to this organism.
Class: Pathway map

Pentose phosphate pathway (Pentose phosphate cycle) (module M00004, complete in this genome)
1) beta-D-Glucose 6-phosphate <=> D-Glucono-1,5-lactone 6-phosphate. beta-D-Glucose 6-phosphate + NADP+ <=> D-Glucono-1,5-lactone 6-phosphate + NADPH + H+ (R02736, EC 1.1.1.363, 1.1.1.49). Catalysed by glucose-6-phosphate 1-dehydrogenase: zwf (A4G23_01146). Alternatively: beta-D-Glucose 6-phosphate + NAD+ <=> D-Glucono-1,5-lactone 6-phosphate + NADH + H+ (R10907, EC 1.1.1.363). Catalysed by glucose-6-phosphate 1-dehydrogenase: zwf.
2) D-Glucono-1,5-lactone 6-phosphate <=> 6-Phospho-D-gluconate. D-Glucono-1,5-lactone 6-phosphate + H2O <=> 6-Phospho-D-gluconate (R02035, EC 3.1.1.31). Catalysed by 6-phosphogluconolactonase: pgl_2 (A4G23_01148).
3) 6-Phospho-D-gluconate <=> D-Ribulose 5-phosphate. 6-Phospho-D-gluconate + NADP+ <=> D-Ribulose 5-phosphate + CO2 + NADPH + H+ (R01528, EC 1.1.1.44). Catalysed by 6-phosphogluconate dehydrogenase: gnd (A4G23_02737). Alternatively: 6-Phospho-D-gluconate + NAD+ <=> D-Ribulose 5-phosphate + CO2 + NADH + H+ (R10221, EC 1.1.1.343). Catalysed by 6-phosphogluconate dehydrogenase: gnd.
4) D-Ribulose 5-phosphate <=> D-Xylulose 5-phosphate (R01529, EC 5.1.3.1). Catalysed by ribulose-phosphate 3-epimerase: rpe (A4G23_00715).
5) From the product of step 3: D-Ribulose 5-phosphate <=> D-Ribose 5-phosphate. D-Ribose 5-phosphate <=> D-Ribulose 5-phosphate (R01056, EC 5.3.1.6). Catalysed by ribose 5-phosphate isomerase B: rpiB (A4G23_01707).
6) D-Ribose 5-phosphate + D-Xylulose 5-phosphate <=> Sedoheptulose 7-phosphate + D-Glyceraldehyde 3-phosphate. Sedoheptulose 7-phosphate + D-Glyceraldehyde 3-phosphate <=> D-Ribose 5-phosphate + D-Xylulose 5-phosphate (R01641, EC 2.2.1.1). Catalysed by transketolase: tkt_1 (A4G23_01144), tkt_2 (A4G23_04941).
7) Sedoheptulose 7-phosphate + D-Glyceraldehyde 3-phosphate <=> D-Erythrose 4-phosphate + D-Fructose 6-phosphate (R08575, EC 2.2.1.2). Catalysed by transaldolase: tal_1 (A4G23_01145).
8) D-Erythrose 4-phosphate + D-Xylulose 5-phosphate <=> D-Fructose 6-phosphate + D-Glyceraldehyde 3-phosphate. D-Fructose 6-phosphate + D-Glyceraldehyde 3-phosphate <=> D-Erythrose 4-phosphate + D-Xylulose 5-phosphate (R01067, EC 2.2.1.1). Catalysed by transketolase: tkt_1, tkt_2.
9) D-Fructose 6-phosphate <=> alpha-D-Glucose 6-phosphate. alpha-D-Glucose 6-phosphate <=> D-Fructose 6-phosphate (R13199, EC 5.3.1.9). Catalysed by glucose-6-phosphate isomerase: pgi (A4G23_01152).
10) alpha-D-Glucose 6-phosphate <=> beta-D-Glucose 6-phosphate (R02739, EC 5.3.1.9). Catalysed by glucose-6-phosphate isomerase: pgi.

Ectoine biosynthesis, aspartate => ectoine (module M00033, complete in this genome)
1) L-Aspartate <=> 4-Phospho-L-aspartate. ATP + L-Aspartate <=> ADP + 4-Phospho-L-aspartate (R00480, EC 2.7.2.4). Catalysed by aspartate kinase: lysC (A4G23_02366), ask (A4G23_02995).
2) 4-Phospho-L-aspartate <=> L-Aspartate 4-semialdehyde. L-Aspartate 4-semialdehyde + Orthophosphate + NADP+ <=> 4-Phospho-L-aspartate + NADPH + H+ (R02291, EC 1.2.1.11). Catalysed by aspartate-semialdehyde dehydrogenase: asd_1 (A4G23_01720), asd_2 (A4G23_02367).
3) L-Aspartate 4-semialdehyde <=> L-2,4-Diaminobutanoate. L-Glutamate + L-Aspartate 4-semialdehyde <=> 2-Oxoglutarate + L-2,4-Diaminobutanoate (R06977, EC 2.6.1.76). Catalysed by diaminobutyrate-2-oxoglutarate transaminase: ectB (A4G23_01093), dat (A4G23_04773).
4) L-2,4-Diaminobutanoate <=> N(gamma)-Acetyldiaminobutyrate. L-2,4-Diaminobutanoate + Acetyl-CoA <=> N(gamma)-Acetyldiaminobutyrate + CoA (R06978, EC 2.3.1.178). Catalysed by L-2,4-diaminobutyric acid acetyltransferase: ectA (A4G23_01091).
5) N(gamma)-Acetyldiaminobutyrate <=> Ectoine. N(gamma)-Acetyldiaminobutyrate <=> H2O + Ectoine (R06979, EC 4.2.1.108). Catalysed by L-ectoine synthase: ectC (A4G23_01094).

Assimilatory sulfate reduction, sulfate => H2S (module M00176, complete in this genome)
1) Sulfate <=> Adenylyl sulfate. ATP + Sulfate <=> Diphosphate + Adenylyl sulfate (R00529, EC 2.7.7.4). Catalysed by sulfate adenylyltransferase subunit 1: cysNC (A4G23_04691); sulfate adenylyltransferase subunit 2: cysD (A4G23_04692).
2) Adenylyl sulfate <=> 3'-Phosphoadenylyl sulfate. ATP + Adenylyl sulfate <=> ADP + 3'-Phosphoadenylyl sulfate (R00509, EC 2.7.1.25). Catalysed by adenylylsulfate kinase: sat_cysC (A4G23_04693).
3) 3'-Phosphoadenylyl sulfate <=> Sulfite. Thioredoxin + 3'-Phosphoadenylyl sulfate <=> Thioredoxin disulfide + Sulfite + Adenosine 3',5'-bisphosphate (R02021, EC 1.8.4.8). Catalysed by phosphoadenosine phosphosulfate reductase: cysH (A4G23_04694).
4) Sulfite <=> Hydrogen sulfide. Hydrogen sulfide + 6 Oxidized ferredoxin + 3 H2O <=> Sulfite + 6 Reduced ferredoxin + 6 H+ (R00859, EC 1.8.7.1). Catalysed by sulfite reductase (ferredoxin): sir (A4G23_04696).

Dissimilatory nitrate reduction, nitrate => ammonia (module M00530, complete in this genome)
1) Nitrate <=> Nitrite. Nitrite + Acceptor + H2O <=> Nitrate + Reduced acceptor (R00798, EC 1.7.99.-). Catalysed by assimilatory nitrate reductase electron transfer subunit: nasD_1 (A4G23_01582); nitrate reductase / nitrite oxidoreductase, alpha subunit: narG_1 (A4G23_04799), narG_2 (A4G23_04809); nitrate reductase / nitrite oxidoreductase, beta subunit: narY_1 (A4G23_04798), narY_2 (A4G23_04810); assimilatory nitrate reductase catalytic subunit: nasC (A4G23_01575); nitrate reductase gamma subunit: narX_2 (A4G23_04796), narX_5 (A4G23_04812). Alternatively: Nitrate + Hydroquinone <=> Nitrite + Quinone + H2O (R09497, EC 1.7.5.1). Catalysed by nitrate reductase / nitrite oxidoreductase, alpha subunit: narG_1, narG_2; nitrate reductase / nitrite oxidoreductase, beta subunit: narY_1, narY_2; nitrate reductase gamma subunit: narX_2, narX_5.
2) Nitrite <=> Ammonia. Ammonia + 3 NAD+ + 2 H2O <=> Nitrite + 3 NADH + 3 H+ (R00787, EC 1.7.1.15). Catalysed by nitrite reductase (NADH) large subunit: nasD_2 (A4G23_01583); nitrite reductase (NADH) small subunit: nirD (A4G23_01584).

Phosphate acetyltransferase-acetate kinase pathway, acetyl-CoA => acetate (module M00579, complete in this genome)
1) Acetyl-CoA <=> Acetyl phosphate. Acetyl-CoA + Orthophosphate <=> CoA + Acetyl phosphate (R00230, EC 2.3.1.8). Catalysed by phosphate acetyltransferase: pta (A4G23_04007).
2) Acetyl phosphate <=> Acetate. ATP + Acetate <=> ADP + Acetyl phosphate (R00315, EC 2.7.2.1). Catalysed by acetate kinase: ackA (A4G23_04006).

CAM (Crassulacean acid metabolism), dark (module M00168, complete in this genome)
1) Phosphoenolpyruvate + CO2 <=> Oxaloacetate. Orthophosphate + Oxaloacetate <=> H2O + Phosphoenolpyruvate + CO2 (R00345, EC 4.1.1.31). Catalysed by phosphoenolpyruvate carboxylase: ppc (A4G23_02157).
2) Oxaloacetate <=> (S)-Malate. (S)-Malate + NAD+ <=> Oxaloacetate + NADH + H+ (R00342, EC 1.1.1.37). Catalysed by malate dehydrogenase: mdh (A4G23_03498).

Reductive citrate cycle (Arnon-Buchanan cycle) (module M00173, partly present)
1) Acetyl-CoA <=> Pyruvate. 2 Reduced ferredoxin + Acetyl-CoA + CO2 + 2 H+ <=> 2 Oxidized ferredoxin + Pyruvate + CoA (R01196, EC 1.2.7.11). Catalysed by 2-oxoglutarate/2-oxoacid ferredoxin oxidoreductase subunit alpha: korA (A4G23_03280); 2-oxoglutarate/2-oxoacid ferredoxin oxidoreductase subunit beta: korB (A4G23_03279).
2) Pyruvate <=> Phosphoenolpyruvate. ATP + Pyruvate + Orthophosphate <=> AMP + Phosphoenolpyruvate + Diphosphate (R00206, EC 2.7.9.1). Catalysed by pyruvate, orthophosphate dikinase: ppdK_1 (A4G23_00258), ppdK_2 (A4G23_01589).
3) Phosphoenolpyruvate <=> Oxaloacetate. Reaction R00345 (ppc), as in step 1 of module M00168.
4) Oxaloacetate <=> (S)-Malate. Reaction R00342 (mdh), as in step 2 of module M00168.
5) (S)-Malate <=> Fumarate. (S)-Malate <=> Fumarate + H2O (R01082, EC 4.2.1.2). Catalysed by fumarate hydratase, class I: fumB (A4G23_03697); fumarate hydratase, class II: fumC (A4G23_03695).
6) Fumarate <=> Succinate. Quinone + Succinate <=> Hydroquinone + Fumarate (R02164, EC 1.3.5.1). Catalysed by succinate dehydrogenase flavoprotein subunit: sdhA (A4G23_03521), frdA (A4G23_05234); succinate dehydrogenase iron-sulfur subunit: sdhB (A4G23_03520), frdB (A4G23_05235); succinate dehydrogenase cytochrome b subunit: A4G23_03523, A4G23_05233; succinate dehydrogenase membrane anchor subunit: A4G23_03522.
7) Succinate <=> Succinyl-CoA. ATP + Succinate + CoA <=> ADP + Orthophosphate + Succinyl-CoA (R00405, EC 6.2.1.5). Catalysed by succinyl-CoA synthetase alpha subunit: sucD (A4G23_03480); succinyl-CoA synthetase beta subunit: sucC (A4G23_03479).
8) Succinyl-CoA <=> 2-Oxoglutarate. 2 Reduced ferredoxin + Succinyl-CoA + CO2 + 2 H+ <=> 2 Oxidized ferredoxin + 2-Oxoglutarate + CoA (R01197, EC 1.2.7.11, 1.2.7.3). Catalysed by 2-oxoglutarate/2-oxoacid ferredoxin oxidoreductase subunit alpha: korA; 2-oxoglutarate/2-oxoacid ferredoxin oxidoreductase subunit beta: korB.
9) 2-Oxoglutarate <=> Isocitrate. Isocitrate + NADP+ <=> 2-Oxoglutarate + CO2 + NADPH + H+ (R00267, EC 1.1.1.42). Catalysed by isocitrate dehydrogenase: icd (A4G23_05108).
10) Isocitrate <=> cis-Aconitate. Isocitrate <=> cis-Aconitate + H2O (R01900, EC 4.2.1.3). Catalysed by aconitate hydratase: acnA (A4G23_04626).
11) cis-Aconitate <=> Citrate. Citrate <=> cis-Aconitate + H2O (R01325, EC 4.2.1.3). Catalysed by aconitate hydratase: acnA.
12) Citrate <=> (3S)-Citryl-CoA. Reaction R01322. No gene is listed for this step.
13) (3S)-Citryl-CoA <=> Oxaloacetate + Acetyl-CoA. Reaction R00354. No gene is listed for this step.

Reductive pentose phosphate cycle (Calvin cycle) (module M00165, partly present)
1) CO2 + D-Ribulose 1,5-bisphosphate <=> 3-Phospho-D-glycerate. Reaction R00024. No gene is listed for this step.
2) 3-Phospho-D-glycerate <=> 3-Phospho-D-glyceroyl phosphate. ATP + 3-Phospho-D-glycerate <=> ADP + 3-Phospho-D-glyceroyl phosphate (R01512, EC 2.7.2.3). Catalysed by phosphoglycerate kinase: pgk (A4G23_01156).
3) 3-Phospho-D-glyceroyl phosphate <=> D-Glyceraldehyde 3-phosphate. D-Glyceraldehyde 3-phosphate + Orthophosphate + NAD+ <=> 3-Phospho-D-glyceroyl phosphate + NADH + H+ (R01061, EC 1.2.1.12). Catalysed by glyceraldehyde 3-phosphate dehydrogenase (phosphorylating): gap (A4G23_00311), gap2 (A4G23_01157).
4) D-Glyceraldehyde 3-phosphate <=> Glycerone phosphate (R01015, EC 5.3.1.1). Catalysed by triosephosphate isomerase (TIM): tpiA (A4G23_01155).
5) D-Glyceraldehyde 3-phosphate + Glycerone phosphate <=> D-Fructose 1,6-bisphosphate. D-Fructose 1,6-bisphosphate <=> Glycerone phosphate + D-Glyceraldehyde 3-phosphate (R01068, EC 4.1.2.13). Catalysed by fructose-bisphosphate aldolase, class II: fbaA (A4G23_02450), fba (A4G23_02950).
6) D-Fructose 1,6-bisphosphate <=> D-Fructose 6-phosphate. D-Fructose 1,6-bisphosphate + H2O <=> D-Fructose 6-phosphate + Orthophosphate (R00762, EC 3.1.3.11). Catalysed by fructose-1,6-bisphosphatase II: glpX (A4G23_03700).
7) D-Fructose 6-phosphate + D-Glyceraldehyde 3-phosphate <=> D-Erythrose 4-phosphate + D-Xylulose 5-phosphate. Reaction R01067 (tkt_1, tkt_2), as in step 8 of module M00004.
8) D-Erythrose 4-phosphate + Glycerone phosphate <=> Sedoheptulose 1,7-bisphosphate. Sedoheptulose 1,7-bisphosphate <=> Glycerone phosphate + D-Erythrose 4-phosphate (R01829, EC 4.1.2.13). Catalysed by fructose-bisphosphate aldolase, class II: fbaA, fba.
9) From the product of step 7: D-Erythrose 4-phosphate + D-Fructose 6-phosphate <=> Sedoheptulose 7-phosphate + D-Glyceraldehyde 3-phosphate. Reaction R08575 (tal_1), as in step 7 of module M00004.
10) From the product of step 8: Sedoheptulose 1,7-bisphosphate <=> Sedoheptulose 7-phosphate. Reaction R01845. No gene is listed for this step.
11) Sedoheptulose 7-phosphate + D-Glyceraldehyde 3-phosphate <=> D-Ribose 5-phosphate + D-Xylulose 5-phosphate. Reaction R01641 (tkt_1, tkt_2), as in step 6 of module M00004.
12) D-Ribose 5-phosphate <=> D-Ribulose 5-phosphate. Reaction R01056 (rpiB), as in step 5 of module M00004.
13) From the product of step 11: D-Xylulose 5-phosphate <=> D-Ribulose 5-phosphate. Reaction R01529 (rpe), as in step 4 of module M00004.
14) D-Ribulose 5-phosphate <=> D-Ribulose 1,5-bisphosphate. Reaction R01523. No gene is listed for this step.

Lysine degradation, bacteria, L-lysine => glutarate => succinate/acetyl-CoA (module M00957, partly present)
1) L-Lysine <=> 5-Aminopentanamide. L-Lysine + Oxygen <=> 5-Aminopentanamide + CO2 + H2O (R00449, EC 1.13.12.2). Catalysed by lysine 2-monooxygenase: iaaM (A4G23_00701).
2) 5-Aminopentanamide <=> 5-Aminopentanoate. 5-Aminopentanamide + H2O <=> 5-Aminopentanoate + Ammonia (R02273, EC 3.5.1.30). Catalysed by 5-aminopentanamidase: ramA_1 (A4G23_00702).
3) 5-Aminopentanoate <=> 5-Oxopentanoate. 5-Aminopentanoate + 2-Oxoglutarate <=> 5-Oxopentanoate + L-Glutamate (R02274, EC 2.6.1.48). Catalysed by 4-aminobutyrate aminotransferase / (S)-3-amino-2-methylpropionate transaminase / 5-aminovalerate transaminase: gabT (A4G23_04212).
4) 5-Oxopentanoate <=> Glutarate. 5-Oxopentanoate + NAD+ + H2O <=> Glutarate + NADH + H+ (R02401, EC 1.2.1.20). Catalysed by succinate-semialdehyde dehydrogenase / glutarate-semialdehyde dehydrogenase: gabD1 (A4G23_00148), gabD2 (A4G23_03452).
5) Glutarate + 2-Oxoglutarate <=> (S)-2-Hydroxyglutarate + Succinate. Reaction R12216. No gene is listed for this step.
6) (S)-2-Hydroxyglutarate <=> 2-Oxoglutarate. (S)-2-Hydroxyglutarate + Quinone <=> 2-Oxoglutarate + Hydroquinone (R12217, EC 1.1.5.13). Catalysed by (S)-2-hydroxyglutarate dehydrogenase: lhgO (A4G23_02592).
7) From the product of step 4: Glutarate <=> Glutaryl-CoA. Reaction R13035. No gene is listed for this step.
8) Glutaryl-CoA <=> Crotonoyl-CoA. Glutaryl-CoA + Electron-transferring flavoprotein <=> Crotonoyl-CoA + Reduced electron-transferring flavoprotein + CO2 (R02488, EC 1.3.8.6). Catalysed by glutaryl-CoA dehydrogenase: mmgC_2 (A4G23_00972).
9) Crotonoyl-CoA <=> (S)-3-Hydroxybutanoyl-CoA. (S)-3-Hydroxybutanoyl-CoA <=> Crotonoyl-CoA + H2O (R03026, EC 4.2.1.17). Catalysed by enoyl-CoA hydratase: echA8 (A4G23_04028); 3-hydroxyacyl-CoA dehydrogenase / enoyl-CoA hydratase / 3-hydroxybutyryl-CoA epimerase: fadJ_2 (A4G23_05010).
10) (S)-3-Hydroxybutanoyl-CoA <=> Acetoacetyl-CoA. (S)-3-Hydroxybutanoyl-CoA + NAD+ <=> Acetoacetyl-CoA + NADH + H+ (R01975, EC 1.1.1.35). Catalysed by 3-hydroxyacyl-CoA dehydrogenase / enoyl-CoA hydratase / 3-hydroxybutyryl-CoA epimerase: fadJ_2.
11) Acetoacetyl-CoA <=> Acetyl-CoA. 2 Acetyl-CoA <=> CoA + Acetoacetyl-CoA (R00238, EC 2.3.1.16, 2.3.1.9). Catalysed by acetyl-CoA C-acetyltransferase: thlA (A4G23_02103), A4G23_03987, fadA (A4G23_05009); acetyl-CoA acyltransferase: paaJ (A4G23_04639).

Phenylacetate degradation, phenylaxetate => acetyl-CoA/succinyl-CoA (module M00878, partly present)
1) Phenylacetic acid <=> Phenylacetyl-CoA. ATP + Phenylacetic acid + CoA <=> AMP + Diphosphate + Phenylacetyl-CoA (R02539, EC 6.2.1.30). Catalysed by phenylacetate-CoA ligase: paaK (A4G23_00123).
2) Phenylacetyl-CoA <=> 2-(1,2-Epoxy-1,2-dihydrophenyl)acetyl-CoA. Phenylacetyl-CoA + Oxygen + NADPH + H+ <=> 2-(1,2-Epoxy-1,2-dihydrophenyl)acetyl-CoA + H2O + NADP+ (R09838, EC 1.14.13.149). Catalysed by ring-1,2-phenylacetyl-CoA epoxidase subunit PaaA: paaA (A4G23_02699); ring-1,2-phenylacetyl-CoA epoxidase subunit PaaB: paaB (A4G23_02700); ring-1,2-phenylacetyl-CoA epoxidase subunit PaaC: paaC (A4G23_02701); ring-1,2-phenylacetyl-CoA epoxidase subunit PaaD: paaD (A4G23_02702); ring-1,2-phenylacetyl-CoA epoxidase subunit PaaE: paaE (A4G23_02703).
3) 2-(1,2-Epoxy-1,2-dihydrophenyl)acetyl-CoA <=> 2-Oxepin-2(3H)-ylideneacetyl-CoA (R09837, EC 5.3.3.18). Catalysed by 2-(1,2-epoxy-1,2-dihydrophenyl)acetyl-CoA isomerase: paaG (A4G23_03757).
4) 2-Oxepin-2(3H)-ylideneacetyl-CoA <=> 3-Oxo-5,6-dehydrosuberyl-CoA semialdehyde. Reaction R09836. No gene is listed for this step.
5) 3-Oxo-5,6-dehydrosuberyl-CoA semialdehyde <=> 3-Oxo-5,6-dehydrosuberyl-CoA. Reaction R09820. No gene is listed for this step.
6) 3-Oxo-5,6-dehydrosuberyl-CoA <=> 5-Carboxy-2-pentenoyl-CoA. 3-Oxo-5,6-dehydrosuberyl-CoA + CoA <=> 5-Carboxy-2-pentenoyl-CoA + Acetyl-CoA (R09839, EC 2.3.1.223). Catalysed by 2-(1,2-epoxy-1,2-dihydrophenyl)acetyl-CoA isomerase: paaG.
7) 5-Carboxy-2-pentenoyl-CoA <=> (3S)-3-Hydroxyadipyl-CoA. 5-Carboxy-2-pentenoyl-CoA + H2O <=> (3S)-3-Hydroxyadipyl-CoA (R06942, EC 4.2.1.17). Catalysed by enoyl-CoA hydratase: echA8; 3-hydroxyacyl-CoA dehydrogenase / enoyl-CoA hydratase / 3-hydroxybutyryl-CoA epimerase: fadJ_2.
8) (3S)-3-Hydroxyadipyl-CoA <=> 3-Oxoadipyl-CoA. (3S)-3-Hydroxyadipyl-CoA + NAD+ <=> 3-Oxoadipyl-CoA + NADH + H+ (R06941, EC 1.1.1.157, 1.1.1.35). Catalysed by 3-hydroxybutyryl-CoA dehydrogenase: fadB2_1 (A4G23_00835), paaH (A4G23_02694), fadB2_2 (A4G23_03973), mmgB (A4G23_04919); 3-hydroxyacyl-CoA dehydrogenase / enoyl-CoA hydratase / 3-hydroxybutyryl-CoA epimerase: fadJ_2.
9) 3-Oxoadipyl-CoA <=> Succinyl-CoA. Succinyl-CoA + Acetyl-CoA <=> CoA + 3-Oxoadipyl-CoA (R00829, EC 2.3.1.16). Catalysed by acetyl-CoA acyltransferase: paaJ.

F420 biosynthesis, archaea (module M00378, partly present)
1) 5-Amino-6-(1-D-ribitylamino)uracil <=> 5-Amino-5-(4-hydroxybenzyl)-6-(D-ribitylimino)-5,6-dihydrouracil. 5-Amino-6-(1-D-ribitylamino)uracil + L-Tyrosine + S-Adenosyl-L-methionine <=> 5-Amino-5-(4-hydroxybenzyl)-6-(D-ribitylimino)-5,6-dihydrouracil + Iminoglycine + L-Methionine + 5'-Deoxyadenosine (R12161, EC 2.5.1.147). Catalysed by FO synthase: mqnE_1 (A4G23_02305).
2) 5-Amino-5-(4-hydroxybenzyl)-6-(D-ribitylimino)-5,6-dihydrouracil <=> 7,8-Didemethyl-8-hydroxy-5-deazariboflavin. 5-Amino-5-(4-hydroxybenzyl)-6-(D-ribitylimino)-5,6-dihydrouracil + S-Adenosyl-L-methionine <=> 7,8-Didemethyl-8-hydroxy-5-deazariboflavin + Ammonia + L-Methionine + 5'-Deoxyadenosine (R12162, EC 4.3.1.32). Catalysed by FO synthase: mqnE_1.
3) New starting compound: (2S)-2-Phospholactate <=> (2S)-Lactyl-2-diphospho-5'-guanosine. (2S)-2-Phospholactate + GTP <=> (2S)-Lactyl-2-diphospho-5'-guanosine + Diphosphate (R09397, EC 2.7.7.68). Catalysed by 2-phospho-L-lactate/phosphoenolpyruvate guanylyltransferase: cofC (A4G23_04119).
4) (2S)-Lactyl-2-diphospho-5'-guanosine + 7,8-Didemethyl-8-hydroxy-5-deazariboflavin <=> Coenzyme F420-0. 7,8-Didemethyl-8-hydroxy-5-deazariboflavin + (2S)-Lactyl-2-diphospho-5'-guanosine <=> Coenzyme F420-0 + GMP (R09398, EC 2.7.8.28). Catalysed by LPPG:FO 2-phospho-L-lactate transferase: cofD (A4G23_02039).
5) Coenzyme F420-0 <=> Coenzyme F420-1. Coenzyme F420-0 + GTP + L-Glutamate <=> Coenzyme F420-1 + GDP + Orthophosphate (R09399, EC 6.3.2.31). Catalysed by dehydro coenzyme F420 reductase / coenzyme F420-0:L-glutamate ligase / coenzyme F420-1:gamma-L-glutamate ligase: fbiB (A4G23_02040).
6) Coenzyme F420-1 <=> Coenzyme F420. Coenzyme F420-1 + GTP + L-Glutamate <=> Coenzyme F420 + GDP + Orthophosphate (R09400, EC 6.3.2.34). Catalysed by dehydro coenzyme F420 reductase / coenzyme F420-0:L-glutamate ligase / coenzyme F420-1:gamma-L-glutamate ligase: fbiB.

Semi-phosphorylative Entner-Doudoroff pathway, gluconate => glycerate-3P (module M00308, partly present)
1) D-Gluconic acid <=> 2-Dehydro-3-deoxy-D-gluconate. Reaction R01538. No gene is listed for this step.
2) 2-Dehydro-3-deoxy-D-gluconate <=> 2-Dehydro-3-deoxy-6-phospho-D-gluconate. ATP + 2-Dehydro-3-deoxy-D-gluconate <=> ADP + 2-Dehydro-3-deoxy-6-phospho-D-gluconate (R01541, EC 2.7.1.45). Catalysed by 2-dehydro-3-deoxygluconokinase: kdgK_2 (A4G23_03659).
3) 2-Dehydro-3-deoxy-6-phospho-D-gluconate <=> D-Glyceraldehyde 3-phosphate + Pyruvate (R05605, EC 4.1.2.14). Catalysed by 2-dehydro-3-deoxyphosphogluconate aldolase / (4S)-4-hydroxy-2-oxoglutarate aldolase: eda (A4G23_01449).
4) D-Glyceraldehyde 3-phosphate <=> 3-Phospho-D-glyceroyl phosphate. Reaction R01061 (gap, gap2), as in step 3 of module M00165.
5) 3-Phospho-D-glyceroyl phosphate <=> 3-Phospho-D-glycerate. Reaction R01512 (pgk), as in step 2 of module M00165.

Further reactions
Acetyl-CoA <=> Malonyl-CoA. ATP + Acetyl-CoA + HCO3- <=> ADP + Orthophosphate + Malonyl-CoA (R00742, EC 6.4.1.2). Catalysed by acetyl-CoA/propionyl-CoA/long-chain acyl-CoA carboxylase, biotin carboxylase, biotin carboxyl carrier protein: accC (A4G23_03612).
3-Hydroxypropionyl-CoA <=> Propenoyl-CoA. 3-Hydroxypropionyl-CoA <=> Propenoyl-CoA + H2O (R03045, EC 4.2.1.17). Catalysed by enoyl-CoA hydratase: echA8; 3-hydroxyacyl-CoA dehydrogenase / enoyl-CoA hydratase / 3-hydroxybutyryl-CoA epimerase: fadJ_2.
Propanoyl-CoA <=> (S)-Methylmalonyl-CoA. ATP + Propanoyl-CoA + HCO3- <=> ADP + Orthophosphate + (S)-Methylmalonyl-CoA (R01859, EC 6.4.1.3). Catalysed by acetyl-CoA/propionyl-CoA/long-chain acyl-CoA carboxylase, biotin carboxylase, biotin carboxyl carrier protein: accC; propionyl-CoA/long-chain acyl-CoA carboxylase carboxyl transferase subunit: accD5_2 (A4G23_03617); acyl-CoA carboxylase epsilon subunit: A4G23_03616.
(S)-Methylmalonyl-CoA <=> (R)-Methylmalonyl-CoA. (R)-Methylmalonyl-CoA <=> (S)-Methylmalonyl-CoA (R02765, EC 5.1.99.1). Catalysed by methylmalonyl-CoA/ethylmalonyl-CoA epimerase: A4G23_03986.
(R)-Methylmalonyl-CoA <=> Succinyl-CoA (R00833, EC 5.4.99.2). Catalysed by methylmalonyl-CoA mutase, N-terminal domain: scpA_3 (A4G23_03551).
2-Hydroxymuconate <=> gamma-Oxalocrotonate (R03966, EC 5.3.2.6). Catalysed by 4-oxalocrotonate tautomerase: pptA (A4G23_04734).
4-Hydroxy-2-oxopentanoate <=> Pyruvate + Acetaldehyde. Acetaldehyde + Pyruvate <=> 4-Hydroxy-2-oxopentanoate (R00750, EC 4.1.3.39). Catalysed by 4-hydroxy 2-oxovalerate aldolase: A4G23_03538.
2-Hydroxy-5-methyl-cis,cis-muconate <=> 2-Oxo-5-methyl-cis-muconate (R05389, EC 5.3.2.6). Catalysed by 4-oxalocrotonate tautomerase: pptA.
(2S)-Ethylmalonyl-CoA <=> (2R)-Ethylmalonyl-CoA (R09979, EC 5.1.99.1). Catalysed by methylmalonyl-CoA/ethylmalonyl-CoA epimerase: A4G23_03986.
(2R)-Ethylmalonyl-CoA <=> (2S)-Methylsuccinyl-CoA (R09292, EC 5.4.99.63). Catalysed by ethylmalonyl-CoA mutase: scpA_5 (A4G23_04916).
Oxaloacetate + Acetyl-CoA <=> Citrate. Citrate + CoA <=> Acetyl-CoA + H2O + Oxaloacetate (R00351, EC 2.3.3.1). Catalysed by citrate synthase: gltA2 (A4G23_01787), citA (A4G23_02343).
Isocitrate <=> Oxalosuccinate. Isocitrate + NADP+ <=> Oxalosuccinate + NADPH + H+ (R01899, EC 1.1.1.42). Catalysed by isocitrate dehydrogenase: icd.
Oxalosuccinate <=> 2-Oxoglutarate. Oxalosuccinate <=> 2-Oxoglutarate + CO2 (R00268, EC 1.1.1.42). Catalysed by isocitrate dehydrogenase: icd.
2-Oxoglutarate <=> L-Glutamate. L-Glutamate + NADP+ + H2O <=> 2-Oxoglutarate + Ammonia + NADPH + H+ (R00248, EC 1.4.1.13, 1.4.1.4). Catalysed by glutamate dehydrogenase (NADP+): gdhA (A4G23_05429); glutamate synthase (NADPH) large chain: gltB_2 (A4G23_01215); glutamate synthase (NADPH) small chain: gltB_1 (A4G23_01214).
L-Glutamate <=> L-threo-3-Methylaspartate. L-threo-3-Methylaspartate <=> L-Glutamate (R00262, EC 5.4.99.1). Catalysed by methylaspartate mutase sigma subunit: A4G23_02371; methylaspartate mutase epsilon subunit: mutE (A4G23_02370).
Glycine <=> L-Serine. 5,10-Methylenetetrahydrofolate + Glycine + H2O <=> Tetrahydrofolate + L-Serine (R00945, EC 2.1.2.1). Catalysed by glycine hydroxymethyltransferase: glyA_1 (A4G23_03510), glyA_2 (A4G23_03956), glyA2 (A4G23_04039).
D-Glycerate <=> 2-Phospho-D-glycerate. D-Glycerate + ATP <=> 2-Phospho-D-glycerate + ADP (R08572, EC 2.7.1.165). Catalysed by glycerate 2-kinase: garK (A4G23_04909).
2-Phospho-D-glycerate <=> Phosphoenolpyruvate. 2-Phospho-D-glycerate <=> Phosphoenolpyruvate + H2O (R00658, EC 4.2.1.11). Catalysed by enolase 1/2/3: eno (A4G23_02119).
trans-Cinnamate <=> cis-3-(3-Carboxyethenyl)-3,5-cyclohexadiene-1,2-diol. trans-Cinnamate + Oxygen + NADH + H+ <=> cis-3-(3-Carboxyethenyl)-3,5-cyclohexadiene-1,2-diol + NAD+ (R06783, EC 1.14.12.19). Catalysed by 3-phenylpropionate/trans-cinnamate dioxygenase ferredoxin reductase component: thcD (A4G23_01296), andAa (A4G23_01569); 3-phenylpropionate/trans-cinnamate dioxygenase ferredoxin component: bnzC (A4G23_01135).
trans-3-Hydroxycinnamate <=> trans-2,3-Dihydroxycinnamate. trans-3-Hydroxycinnamate + Oxygen + NADH + H+ <=> trans-2,3-Dihydroxycinnamate + H2O + NAD+ (R06787, EC 1.14.13.127). Catalysed by 3-(3-hydroxy-phenyl)propionate hydroxylase: mhpA (A4G23_04290).
Acetate <=> Acetyl-CoA. ATP + Acetate + CoA <=> AMP + Diphosphate + Acetyl-CoA (R00235, EC 6.2.1.1). Catalysed by acetyl-CoA synthetase: acsA_2 (A4G23_03024), acsA_3 (A4G23_04825).
10-Formyltetrahydrofolate <=> 5,10-Methenyltetrahydrofolate. 5,10-Methenyltetrahydrofolate + H2O <=> 10-Formyltetrahydrofolate + H+ (R01655, EC 3.5.4.9). Catalysed by methylenetetrahydrofolate dehydrogenase (NADP+) / methenyltetrahydrofolate cyclohydrolase: folD_1 (A4G23_03495), folD_2 (A4G23_05433).
5,10-Methenyltetrahydrofolate <=> 5,10-Methylenetetrahydrofolate. 5,10-Methylenetetrahydrofolate + NADP+ <=> 5,10-Methenyltetrahydrofolate + NADPH (R01220, EC 1.5.1.5). Catalysed by methylenetetrahydrofolate dehydrogenase (NADP+) / methenyltetrahydrofolate cyclohydrolase: folD_1, folD_2.
5,10-Methylenetetrahydrofolate <=> 5-Methyltetrahydrofolate. 5-Methyltetrahydrofolate + NAD+ <=> 5,10-Methylenetetrahydrofolate + NADH + H+ (R07168, EC 1.5.1.54). Catalysed by methylenetetrahydrofolate reductase (NADH): metF (A4G23_01293).
L-Lysine <=> Cadaverine. L-Lysine <=> Cadaverine + CO2 (R00462, EC 4.1.1.18). Catalysed by lysine decarboxylase: ddc_1 (A4G23_01834).
(2R)-3-Sulfolactate <=> 3-Sulfopyruvate. (2R)-3-Sulfolactate + NAD+ <=> 3-Sulfopyruvate + NADH + H+ (R07136, EC 1.1.1.37). Catalysed by malate dehydrogenase: mdh.
5-Carboxymethyl-2-hydroxymuconate <=> 5-Carboxy-2-oxohept-3-enedioate (R04379, EC 5.3.3.10). Catalysed by 5-carboxymethyl-2-hydroxymuconate isomerase: hpcD (A4G23_01389).
L-Ribulose 5-phosphate <=> D-Xylulose 5-phosphate (R05850, EC 5.1.3.4). Catalysed by L-ribulose-5-phosphate 4-epimerase: araD (A4G23_00450).
3-Oxopropanoate <=> Acetyl-CoA. 3-Oxopropanoate + CoA + NAD+ <=> Acetyl-CoA + CO2 + NADH + H+ (R00705, EC 1.2.1.18, 1.2.1.27). Catalysed by malonate-semialdehyde dehydrogenase (acetylating) / methylmalonate-semialdehyde dehydrogenase: mmsA (A4G23_01783).
3-Oxopropanoate <=> Acetyl-CoA. 3-Oxopropanoate + CoA + NADP+ <=> Acetyl-CoA + CO2 + NADPH + H+ (R00706, EC 1.2.1.18). Catalysed by malonate-semialdehyde dehydrogenase (acetylating) / methylmalonate-semialdehyde dehydrogenase: mmsA.
D-Fructose 6-phosphate <=> D-Fructose 1,6-bisphosphate. ATP + D-Fructose 6-phosphate <=> ADP + D-Fructose 1,6-bisphosphate (R00756, EC 2.7.1.11). Catalysed by ATP-dependent phosphofructokinase / diphosphate-dependent phosphofructokinase: pfp_1 (A4G23_00511), pfp_2 (A4G23_04008).
2-Oxo-2,3-dihydrofuran-5-acetate <=> 3-Oxoadipate. 2-Oxo-2,3-dihydrofuran-5-acetate + H2O <=> 3-Oxoadipate (R02991, EC 3.1.1.24). Catalysed by 3-oxoadipate enol-lactonase: aiiM (A4G23_03048), A4G23_05520; 3-oxoadipate enol-lactonase / 4-carboxymuconolactone decarboxylase: catD_3 (A4G23_04871).
(Z)-But-2-ene-1,2,3-tricarboxylate <=> (2S,3R)-3-Hydroxybutane-1,2,3-tricarboxylate. (2S,3R)-3-Hydroxybutane-1,2,3-tricarboxylate <=> (Z)-But-2-ene-1,2,3-tricarboxylate + H2O (R04425, EC 4.2.1.99). Catalysed by aconitate hydratase A / 2-methylisocitrate dehydratase: acnA.
Acetaldehyde <=> Acetate. Acetaldehyde + NAD+ + H2O <=> Acetate + NADH + H+ (R00710, EC 1.2.1.3). Catalysed by aldehyde dehydrogenase (NAD+): A4G23_00950, yfmT (A4G23_03090), aldA (A4G23_03586).
Acetate <=> Acetyl-CoA. ATP + Acetate + CoA <=> ADP + Acetyl-CoA + Orthophosphate (R00229, EC 6.2.1.13). Catalysed by acetate---CoA ligase (ADP-forming): A4G23_02324.
Acetaldehyde <=> Acetate. Acetaldehyde + NADP+ + H2O <=> Acetate + NADPH + H+ (R00711, EC 1.2.1.-). Catalysed by aldehyde dehydrogenase: thcA (A4G23_05431).
Glycolate <=> Glyoxylate. Glycolate + Oxygen <=> Glyoxylate + Hydrogen peroxide (R00475, EC 1.1.3.15). Catalysed by glycolate dehydrogenase FAD-linked subunit: A4G23_01945.
Glycolate <=> Glyoxylate. Glycolate + Acceptor <=> Glyoxylate + Reduced acceptor (R00476, EC 1.1.99.14). Catalysed by glycolate dehydrogenase FAD-linked subunit: A4G23_01945.
Fumarate + Acetoacetate <=> 4-Fumarylacetoacetate. Acetoacetate + Fumarate <=> 4-Fumarylacetoacetate + H2O (R01364, EC 3.7.1.2). Catalysed by fumarylacetoacetase: A4G23_03273.
